Glycolysis and Gluconeogenesis in Bdellovibrio bacteriovorus HD100
Subsystem of Bdellovibrio_bacteriovorus_HD100_SEED_model (yw595/SEED), a genome-scale metabolic model of Bdellovibrio bacteriovorus HD100. It holds 5 reactions and 5 genes.

reaction | equation | compartment | EC | gene rule | PMID
rxn00781: D-Glyceraldehyde-3-phosphate:NAD+ oxidoreductase(phosphorylating) | NAD + Phosphate + Glyceraldehyde3-phosphate ⇌ NADH + 1,3-Bisphospho-D-glycerate | cytosol | 1.2.1.13 | peg.955 | -
rxn01100: ATP:3-phospho-D-glycerate 1-phosphotransferase | ATP + H+ + 3-Phosphoglycerate ⇌ ADP + 1,3-Bisphospho-D-glycerate | cytosol | 2.7.2.3 | peg.956 | -
rxn01106: 2-Phospho-D-glycerate 2,3-phosphomutase | 2-Phospho-D-glycerate ⇌ 3-Phosphoglycerate | cytosol | 5.4.2.4 | peg.2496 | -
rxn00459: 2-Phospho-D-glycerate hydro-lyase | 2-Phospho-D-glycerate ⇌ H2O + Phosphoenolpyruvate | cytosol | 4.2.1.11 | peg.722 | -
rxn00549: D-Fructose-1,6-bisphosphate 1-phosphohydrolase | H2O + D-fructose-1,6-bisphosphate → Phosphate + H+ + D-fructose-6-phosphate | cytosol | 3.1.3.11 | peg.1748 | -